One subsystem of Lactobacillus rhamnosus strain Lrh18 (Tjmoutinho/Lactobacillus), a genome-scale metabolic model of Lacticaseibacillus rhamnosus: 7 reactions and 3 genes.
The model file names no subsystems; reactions are grouped by the subsystem or pathway that their identifiers have in BiGG, VMH, KEGG or MetaCyc, so a group may be only a fragment of its pathway.

reaction | equation | compartment | EC | gene rule | PMID
rxn04723 | H2O + NAD + 3-Methylsalicylaldehyde <=> NADH + 2 H+ + 3-Methylsalicylate | cytosol | 1.2.1.- | 47715_._164_._peg_._121 | -
(2-naphthyl)methanol:NAD+ oxidoreductase | NAD + (2-Naphthyl)methanol <=> NADH + H+ + 2-Naphthaldehyde | cytosol | 1.1.1.1 | 47715_._164_._peg_._1454 or 47715_._164_._peg_._2685 | -
rxn04737 | H2O + NAD + 2-Naphthaldehyde <=> NADH + 2 H+ + 2-Naphthoic acid | cytosol | 1.2.1.- | 47715_._164_._peg_._121 | -
salicylaldehyde:NAD+ oxidoreductase | H2O + NAD + Salicylaldehyde <=> NADH + 2 H+ + SALC | cytosol | 1.2.1.-, 1.2.1.65 | 47715_._164_._peg_._121 | -
1-hydroxymethylnaphthalene:NAD+ oxidoreductase | NAD + 1-Naphthalenemethanol <=> NADH + H+ + 1-Naphthaldehyde | cytosol | 1.1.1.1 | 47715_._164_._peg_._1454 or 47715_._164_._peg_._2685 | -
rxn04727 | H2O + NAD + 1-Naphthaldehyde <=> NADH + 2 H+ + 1-Naphthoic acid | cytosol | 1.2.1.- | 47715_._164_._peg_._121 | -
rxn04744 | H2O + NAD + 4-Hydroxymethylsalicylaldehyde <=> NADH + 2 H+ + 4-Hydroxymethylsalicylate | cytosol | 1.2.1.- | 47715_._164_._peg_._121 | -

Genes: 47715_._164_._peg_._121, 47715_._164_._peg_._1454, 47715_._164_._peg_._2685

Subsystem: Naphthalene degradation